# Selenocompound metabolism - Buchnera aphidicola Ua (Uroleucon ambrosiae)
KEGG pathway buh00450
Organism: Buchnera aphidicola Ua (Uroleucon ambrosiae) (Prokaryotes > Bacteria > Enterobacteria > Buchnera)
Derived from the reference map by orthology, which does not show that the pathway is active here.
Class: Metabolism > Metabolism of other amino acids

[Reactions]
* Selenate => Adenylyl selenate. ATP + Selenate <=> Diphosphate + Adenylyl selenate (R04929, EC 2.7.7.4). Catalysed by sulfate adenylyltransferase subunit 1: cysN (BUAMB_399); sulfate adenylyltransferase subunit 2: cysD (BUAMB_400).
* Selenohomocysteine => L-Selenomethionine. Selenohomocysteine + 5-Methyltetrahydropteroyltri-L-glutamate <=> L-Selenomethionine + Tetrahydropteroyltri-L-glutamate (R09365, EC 2.1.1.14). Catalysed by 5-methyltetrahydropteroyltriglutamate--homocysteine methyltransferase: metE (BUAMB_029).
* L-Selenomethionine => Selenomethionyl-tRNA(Met). ATP + L-Selenomethionine + tRNA(Met) <=> AMP + Diphosphate + Selenomethionyl-tRNA(Met) (R04773, EC 6.1.1.10). Catalysed by methionyl-tRNA synthetase: metG (BUAMB_104).
* Selenite => Hydrogen selenide. Hydrogen selenide + 3 NADP+ + 3 H2O <=> Selenite + 3 NADPH + 5 H+ (R03596, EC 1.8.1.9). Catalysed by thioredoxin reductase (NADPH): trxB (BUAMB_294).
* Methylselenic acid => Methaneselenol. 2 NADPH + 2 H+ + Methylselenic acid <=> 2 NADP+ + 2 H2O + Methaneselenol (R09372, EC 1.8.1.9). Catalysed by thioredoxin reductase (NADPH): trxB.
